1262810.0 (lanl/friendlyNets): Amino sugar and nucleotide sugar metabolism
Organism: Clostridium sp. CAG:452
8 reactions and 7 genes.
The model file names no subsystems; reactions are grouped by the subsystem or pathway that their identifiers have in BiGG, VMH, KEGG or MetaCyc, so a group may be only a fragment of its pathway.

- NADP + UDP-MurNAc <=> UDP-N-acetylglucosamine enolpyruvate + NADPH + H+ in the cytosol. UDP-N-acetylmuramate:NADP+ oxidoreductase (EC 1.1.1.158, 1.3.1.98), encoded by CDD28258.1.
- D-Glucosamine1-phosphate <=> D-Glucosamine phosphate in the cytosol. D-Glucosamine 1-phosphate 1,6-phosphomutase (EC 5.4.2.10), encoded by CDD26670.1.
- Acetyl-CoA + D-Glucosamine1-phosphate => CoA + H+ + N-Acetyl-D-glucosamine1-phosphate in the cytosol. Acetyl-CoA:D-glucosamine-1-phosphate N-acetyltransferase (EC 2.3.1.157), no gene assigned.
- N-Acetyl-D-glucosamine1-phosphate + UTP => PPi + UDP-N-acetylglucosamine in the cytosol. UTP:N-acetyl-alpha-D-glucosamine-1-phosphate uridylyltransferase (EC 2.7.7.23), encoded by CDD26803.1 or CDD26516.1.
- H2O + UDP-N-acetylglucosamine => N-Acetyl-D-mannosamine + UDP in the cytosol. UDP-N-acetyl-D-glucosamine 2-epimerase (EC 3.2.1.183, 5.1.3.14), encoded by CDD28192.1.
- UDP-N-acetylglucosamine <=> UDP-N-acetyl-D-mannosamine in the cytosol. UDP-N-acetyl-D-glucosamine 2-epimerase (EC 5.1.3.14), encoded by CDD28192.1.
- UDP-N-acetylglucosamine + Phosphoenolpyruvate => Phosphate + UDP-N-acetylglucosamine enolpyruvate in the cytosol. Phosphoenolpyruvate:UDP-N-acetyl-D-glucosamine 1-carboxyvinyl-transferase (EC 2.5.1.7), encoded by CDD26521.1 or CDD26827.1.
- UDP-N-acetylglucosamine => UDP-N-acetyl-D-galactosamine in the cytosol. UDP-N-acetyl-D-glucosamine 4-epimerase (EC 5.1.3.2, 5.1.3.7), no gene assigned.

Genes: CDD28192.1, CDD28258.1, CDD26521.1, CDD26827.1, CDD26670.1, CDD26803.1, CDD26516.1